AGORA2 Enterococcus faecium C68: Tyrosine metabolism
Organism: Enterococcus faecium C68
8 reactions and 21 genes.

- 3,4-Dihydroxymandelaldehyde + H+ + NADH <=> 3,4-Dihydroxyphenylethyleneglycol + NAD+ in the cytosol. 3, 4-Dihydroxyphenylethyleneglycol:NAD+ Oxidoreductase (EC 1.1.1.1), encoded by EFXG_RS12310 or E6A31_RS13330 or E6A31_RS02965 or E6A31_RS07065 or E6A31_RS07060 or WP_002317076.1 or EFXG_RS02155. Rhea 31150; KEGG R04880; MetaNetX MNXR94833.
- L-dopa + H+ => CO2 + Dopamine in the cytosol. 3-Hydroxy-L-Tyrosine Carboxy-Lyase (EC 4.1.1.28), encoded by 565664.3.243.peg. MetaNetX MNXR94896.
- NAD+ + Prephenate => 3-(4-hydroxyphenyl)pyruvate + CO2 + NADH in the cytosol. prephenate dehydrogenase (EC 1.3.1.12), encoded by 565664.3.1823_15.peg. MetaNetX MNXR4402.
- 2 3-(4-hydroxyphenyl)pyruvate + O2 => 2 4-hydroxyphenylacetate + 2 CO2 in the cytosol. 4-Hydroxyphenylpyruvate:oxygen oxidoreductase (decarboxylating), encoded by spxB or EFXG_RS01205.
- 2-Oxoglutarate + L-tyrosine <=> 3-(4-hydroxyphenyl)pyruvate + L-glutamate in the cytosol. Tyrosine Transaminase (EC 2.6.1.1, 2.6.1.5, 2.6.1.57, 2.6.1.9), encoded by 565664.3.1441_21.peg or 565664.3.1987_21.peg or 565664.3.2041_21.peg or 565664.3.2797_18.peg or 565664.3.715_21.peg. KEGG R00734; MetaNetX MNXR105000.
- NADP+ + Prephenate => 3-(4-hydroxyphenyl)pyruvate + CO2 + NADPH in the cytosol. PrephenateNADP+ oxidoreductase(decarboxylating) (EC 1.3.1.13), encoded by EFXG_RS05710 or E6A31_RS07455. MetaNetX MNXR4403.
- ATP + H+ + Protein tyrosine <=> Protein Tyrosine Phosphate + ADP in the cytosol. ATP:[protein]-L-tyrosine O-phosphotransferase (receptor-type), encoded by E6A31_RS05515 or E6A31_RS01950 or E6A31_RS05510.
- H+ + L-tyrosine => CO2 + Tyramine in the cytosol. L-Tyrosine Carboxy-Lyase (EC 4.1.1.25, 4.1.1.28), encoded by 565664.3.243.peg. KEGG R00736; MetaNetX MNXR104990.